Energy Production and Conversion in an organism or community that the file does not name
Subsystem of SRR9205822.asm1 (Gibbons-Lab/2021_microbiome_course_data), a genome-scale metabolic model of an organism or community that the file does not name. It holds 7 reactions and 6 genes.
The model file names no subsystems; reactions are grouped by the subsystem or pathway that their identifiers have in BiGG, VMH, KEGG or MetaCyc, so a group may be only a fragment of its pathway.

reaction | equation | compartment | EC | gene rule | PMID
Acetolactate synthase | H+ + Pyruvate + Thiamine diphosphate -> CO2 + Hydroxy ethyl Thiamin diphosphate | cytosol | 2.2.1.6 | k141_71_193 | -
FADH2 dehydrogenase (menaquinone 7 as acceptor) | FADH2 + Menaquinone 7 -> FAD + Menaquinol 7 | cytosol | - | k141_71_172 | -
Isocitrate:NADP+ oxidoreductase (decarboxylating) | Isocitrate + NADP+ <-> H+ + NADPH + Oxalosuccinate | cytosol | - | k141_63_104 | -
Oxalosuccinate carboxy-lyase (2-oxoglutarate-forming) | H+ + Oxalosuccinate -> 2-Oxoglutarate + CO2 | cytosol | - | k141_63_104 | -
Phosphofructokinase (s7p) | ATP + Sedoheptulose 7-phosphate -> ADP + Sedoheptulose 1,7-bisphosphate + H+ | cytosol | - | k141_63_109 | -
Pyruvate:menaquinone oxidoreductase | H2O + Menaquinone 7 + Pyruvate -> Acetate + CO2 + Menaquinol 7 | cytosol | - | k141_8_43 | -
Succinate dehydrogenase dehydrogenase (menaquinone 8 as acceptor) | FAD + 2 H+ + Menaquinone 7 + Succinate -> FADH2 + Fumarate + Menaquinol 7 | cytosol | - | k141_83_17 | -